SRR9275259.asm1 (Gibbons-Lab/2021_microbiome_course_data): Tyrosine, Tryptophan, and Phenylalanine Metabolism
Organism: an organism or community that the file does not name
21 reactions and 25 genes.
The model file names no subsystems; reactions are grouped by the subsystem or pathway that their identifiers have in BiGG, VMH, KEGG or MetaCyc, so a group may be only a fragment of its pathway.

reaction | equation | compartment | EC | gene rule | PMID
Aldehyde dehydrogenase  indole 3 acetaldehyde  NADP | H2O + Indole 3 acetaldehyde + NADP+ -> 2 H+ + Indole 3 acetate + NADPH | cytosol | 1.2.1.5 | k141_1527_18 | -
3-deoxy-D-arabino-heptulosonate 7-phosphate synthetase | D-Erythrose 4-phosphate + H2O + Phosphoenolpyruvate -> 2-Dehydro-3-deoxy-D-arabino-heptonate 7-phosphate + Phosphate | cytosol | 2.5.1.54 | k141_183_32 or k141_183_35 | -
3-dehydroquinate synthase | 2-Dehydro-3-deoxy-D-arabino-heptonate 7-phosphate -> 3-Dehydroquinate + Phosphate | cytosol | 4.2.3.4 | k141_860_60 | -
3-dehydroquinate dehydratase, irreversible | 3-Dehydroquinate -> 3-Dehydroshikimate + H2O | cytosol | 4.2.1.10 | k141_598_98 or k141_860_59 or k141_860_60 | -
Shikimate dehydrogenase | 3-Dehydroshikimate + H+ + NADPH <-> NADP+ + Shikimate | cytosol | 1.1.1.25, 1.1.1.282 | k141_1643_101 or k141_860_60 | -
Shikimate kinase | ATP + Shikimate -> ADP + H+ + Shikimate 5-phosphate | cytosol | 2.7.1.71 | k141_860_60 | -
3-phosphoshikimate 1-carboxyvinyltransferase | Phosphoenolpyruvate + Shikimate 5-phosphate <-> 5-O-(1-Carboxyvinyl)-3-phosphoshikimate + Phosphate | cytosol | 2.5.1.19 | k141_1464_221 or k141_1464_377 or k141_860_60 or k141_89_1 | -
Chorismate synthase | 5-O-(1-Carboxyvinyl)-3-phosphoshikimate -> Chorismate + Phosphate | cytosol | 4.2.3.5 | k141_860_61 | -
Anthranilate synthase | Chorismate + L-Glutamine -> Anthranilate + L-Glutamate + H+ + Pyruvate | cytosol | 4.1.3.27 | k141_1643_83 or k141_76_18 or (k141_1643_83 and k141_321_1) or (k141_1643_83 and k141_598_147) or (k141_1643_83 and k141_76_18) or (k141_1643_83 and k141_97_19) | -
Anthranilate phosphoribosyltransferase | Anthranilate + 5-Phospho-alpha-D-ribose 1-diphosphate -> Diphosphate + N-(5-Phospho-D-ribosyl)anthranilate | cytosol | 2.4.2.18 | k141_1643_83 or k141_76_18 or k141_97_19 | -
Phosphoribosylanthranilate isomerase (irreversible) | N-(5-Phospho-D-ribosyl)anthranilate -> 1-(2-Carboxyphenylamino)-1-deoxy-D-ribulose 5-phosphate | cytosol | 5.3.1.24 | k141_1464_145 | -
Indole-3-glycerol-phosphate synthase | 1-(2-Carboxyphenylamino)-1-deoxy-D-ribulose 5-phosphate + H+ -> C'-(3-Indolyl)-glycerol 3-phosphate + CO2 + H2O | cytosol | 4.1.1.48 | k141_1612_19 or k141_76_18 | -
Tryptophan synthase (indoleglycerol phosphate) | C'-(3-Indolyl)-glycerol 3-phosphate + L-Serine -> Glyceraldehyde 3-phosphate + H2O + L-Tryptophan | cytosol | 4.2.1.20 | k141_1612_19 or k141_1612_20 or (k141_1612_19 and k141_1612_20) | -
Tryptophan synthase (indoleglycerol phosphate) | C'-(3-Indolyl)-glycerol 3-phosphate -> Glyceraldehyde 3-phosphate + Indole | cytosol | 4.1.2.8, 4.2.1.20 | k141_1612_19 or k141_1612_20 or (k141_1612_19 and k141_1612_20) | -
Tryptophan synthase (indole) | Indole + L-Serine -> H2O + L-Tryptophan | cytosol | 4.2.1.122, 4.2.1.20 | k141_1612_19 or (k141_1612_19 and k141_1612_20) | -
Phenylalanine transaminase | 2-Oxoglutarate + L-Phenylalanine <-> L-Glutamate + Phenylpyruvate | cytosol | 2.6.1.1, 2.6.1.5, 2.6.1.57, 2.6.1.9 | k141_1464_61 or k141_1617_26 or k141_598_102 or k141_598_69 or k141_860_19 | -
Tyrosine transaminase | 2-Oxoglutarate + L-Tyrosine <-> 3-(4-Hydroxyphenyl)pyruvate + L-Glutamate | cytosol | 2.6.1.1, 2.6.1.5, 2.6.1.57, 2.6.1.9 | k141_1464_61 or k141_1617_26 or k141_598_102 or k141_598_69 or k141_860_19 | -
Tyrosine transaminase  irreversible | 3-(4-Hydroxyphenyl)pyruvate + L-Glutamate -> 2-Oxoglutarate + L-Tyrosine | cytosol | 2.6.1.1, 2.6.1.5, 2.6.1.57, 2.6.1.9 | k141_598_69 | -
Chorismate mutase | Chorismate -> Prephenate | cytosol | 5.4.99.5 | k141_1617_24 | -
Prephenate dehydrogenase | NAD+ + Prephenate -> 3-(4-Hydroxyphenyl)pyruvate + CO2 + NADH | cytosol | 1.3.1.12 | k141_1464_221 or k141_1617_24 | -
Prephenate dehydratase | H+ + Prephenate -> CO2 + H2O + Phenylpyruvate | cytosol | 4.2.1.51, 4.2.1.91 | - | -